One subsystem of nls_ecoli_cf_ColiPruned (nlarusstone/cf_fba), a genome-scale metabolic model of an organism or community that the file does not name: 7 reactions.
The model file names no subsystems; reactions are grouped by the subsystem or pathway that their identifiers have in BiGG, VMH, KEGG or MetaCyc, so a group may be only a fragment of its pathway.

1. ATP synthase (four protons for one ATP), EC 3.6.3.14
   ADP + H + Phosphate <=> ATP + H2O  (internal_Species)

2. Cytochrome oxidase bd (ubiquinol-8: 2 protons)
   0.5 O2 + Ubiquinol 8 => H2O + Ubiquinone 8  (internal_Species)

3. Cytochrome oxidase bo3 (ubiquinol-8: 4 protons)
   0.5 O2 + Ubiquinol 8 => H2O + Ubiquinone 8  (internal_Species)

4. NADH dehydrogenase (ubiquinone-8 & 3 protons), EC 1.6.5.3
   H + Nicotinamide adenine dinucleotide reduced + Ubiquinone 8 => NAD+ + Ubiquinol 8  (internal_Species)

5. NAD transhydrogenase, EC 1.6.1.1, 1.6.1.2, 1.6.1.3
   NAD+ + Nicotinamide adenine dinucleotide phosphate reduced => Nicotinamide adenine dinucleotide reduced + NADP+  (internal_Species)

6. Succinate dehydrogenase (irreversible)
   Ubiquinone 8 + Succinate => Fumarate + Ubiquinol 8  (internal_Species)

7. NAD(P) transhydrogenase, EC 1.6.1.1
   Nicotinamide adenine dinucleotide reduced + NADP+ => NAD+ + Nicotinamide adenine dinucleotide phosphate reduced  (internal_Species)

Subsystem: Oxidative Phosphorylation